# Metabolic pathways - Caulobacter henricii (part 8 of 8)
KEGG pathway chq01100
Organism: Caulobacter henricii (Prokaryotes > Bacteria > Alphaproteobacteria > Caulobacter)
The steps and any description are KEGG's general ones. This genome's genes are matched to them by orthology.

## Further reactions
  R-S-Cysteinylglycine <=> S-Substituted L-cysteine. R-S-Cysteinylglycine + H2O <=> S-Substituted L-cysteine + Glycine (R04951, EC 3.4.11.1, 3.4.11.2). Catalysed by leucyl aminopeptidase: AQ619_08245, AQ619_14095; aminopeptidase N: pepN.
  Glutathione disulfide <=> Glutathione. 2 Glutathione + NADP+ <=> Glutathione disulfide + NADPH + H+ (R00115, EC 1.8.1.7). Catalysed by glutathione reductase (NADPH): AQ619_05880, AQ619_07070.
  Glutathione <=> 5-Oxoproline + Cys-Gly. Glutathione <=> Cys-Gly + 5-Oxoproline (R11861, EC 4.3.2.7). Catalysed by glutathione-specific gamma-glutamylcyclotransferase: AQ619_10805.
  Glutathione disulfide <=> Glutathione. Hydrogen peroxide + 2 Glutathione <=> Glutathione disulfide + 2 H2O (R00274, EC 1.11.1.9). Catalysed by glutathione peroxidase: AQ619_08895.
  Glutathione disulfide <=> Glutathione. 2 Glutathione + ROOH <=> Glutathione disulfide + H2O + ROH (R12578, EC 1.11.1.27). Catalysed by glutaredoxin/glutathione-dependent peroxiredoxin: AQ619_01320.
  Nitroalkane <=> Nitrite. Ethylnitronate + Oxygen + Reduced FMN <=> Acetaldehyde + Nitrite + FMN + H2O (R00025, EC 1.13.12.16). Catalysed by nitronate monooxygenase: AQ619_05505.
  Peptide <=> L-Proline. Peptide + H2O <=> L-Proline + Peptide (R00135, EC 3.4.11.5). Catalysed by proline iminopeptidase: AQ619_11075.
  4-Hydroxy-2-oxoglutarate <=> Glyoxylate. 4-Hydroxy-2-oxoglutarate <=> Pyruvate + Glyoxylate (R00470, EC 4.1.3.42). Catalysed by 2-dehydro-3-deoxyphosphogluconate aldolase / (4S)-4-hydroxy-2-oxoglutarate aldolase: AQ619_07520.
  L-Asparagine <=> L-Aspartate. L-Asparagine + H2O <=> L-Aspartate + Ammonia (R00485, EC 3.5.1.1). Catalysed by L-asparaginase / beta-aspartyl-peptidase: AQ619_12675, AQ619_16720.
  ITP <=> IMP. ITP + H2O <=> IMP + Diphosphate (R00720, EC 3.6.1.66). Catalysed by XTP/dITP diphosphohydrolase: AQ619_16405.
  ITP <=> IDP. ATP + IDP <=> ADP + ITP (R00722, EC 2.7.4.6). Catalysed by nucleoside-diphosphate kinase: ndk.
  Ethanol <=> Acetaldehyde. Ethanol + NAD+ <=> Acetaldehyde + NADH + H+ (R00754, EC 1.1.1.1). Catalysed by S-(hydroxymethyl)glutathione dehydrogenase / alcohol dehydrogenase: AQ619_05240, AQ619_13630.
  Dolichyl phosphate D-mannose <=> GDP-mannose + Dolichyl phosphate. GDP-mannose + Dolichyl phosphate <=> GDP + Dolichyl phosphate D-mannose (R01009, EC 2.4.1.83). Catalysed by dolichol-phosphate mannosyltransferase: AQ619_17110.
  D-Ribose <=> D-Ribose 5-phosphate. ATP + D-Ribose <=> ADP + D-Ribose 5-phosphate (R01051, EC 2.7.1.15). Catalysed by ribokinase: AQ619_12865.
  Acyl-[acyl-carrier protein] <=> trans-2,3-Dehydroacyl-[acyl-carrier protein]. Acyl-[acyl-carrier protein] + NADP+ <=> trans-2,3-Dehydroacyl-[acyl-carrier protein] + NADPH + H+ (R01404, EC 1.3.1.10). Catalysed by enoyl-[acyl-carrier protein] reductase I: AQ619_18030.
  1,4-beta-D-Xylan <=> D-Xylose. D-Xylose + 1,4-beta-D-Xylan <=> 1,4-beta-D-Xylan + H2O (R01433, EC 3.2.1.37). Catalysed by xylan 1,4-beta-xylosidase: AQ619_03630, AQ619_03830.
  D-Xylose <=> D-Xylonolactone. D-Xylose + NAD+ <=> D-Xylonolactone + NADH + H+ (R01429, EC 1.1.1.175). Catalysed by D-xylose 1-dehydrogenase: AQ619_03680.
  D-Xylonolactone <=> D-Xylonate. D-Xylonolactone + H2O <=> D-Xylonate (R02427, EC 3.1.1.110). Catalysed by xylono-1,5-lactonase: AQ619_03675.
  D-Xylonate <=> 2-Dehydro-3-deoxy-D-xylonate. D-Xylonate <=> 2-Dehydro-3-deoxy-D-xylonate + H2O (R02429, EC 4.2.1.82). Catalysed by xylonate dehydratase: AQ619_03670.
  Cob(I)alamin <=> Cobamide coenzyme. ATP + Cob(I)alamin <=> Triphosphate + Cobamide coenzyme (R01492, EC 2.5.1.17). Catalysed by cob(I)alamin adenosyltransferase: AQ619_02815.
  Deoxycytidine <=> dCMP. dCMP + H2O <=> Deoxycytidine + Orthophosphate (R01664, EC 3.1.3.5, 3.1.3.89). Catalysed by 5'/3'-nucleotidase: AQ619_11295; 5'-nucleotidase: AQ619_09605.
  Pyridoxal <=> Pyridoxamine. Pyridoxamine + H2O + Oxygen <=> Pyridoxal + Ammonia + Hydrogen peroxide (R01710, EC 1.4.3.5). Catalysed by pyridoxamine 5'-phosphate oxidase: AQ619_13135.
  Pyridoxal <=> Pyridoxine. Pyridoxine + Oxygen <=> Pyridoxal + Hydrogen peroxide (R01711, EC 1.4.3.5). Catalysed by pyridoxamine 5'-phosphate oxidase: AQ619_13135.
  (R)-S-Lactoylglutathione <=> (R)-Lactate. (R)-S-Lactoylglutathione + H2O <=> Glutathione + (R)-Lactate (R01736, EC 3.1.2.6). Catalysed by hydroxyacylglutathione hydrolase: AQ619_02395, AQ619_06590.
  O-Acetyl-L-homoserine <=> L-Homoserine. Acetyl-CoA + L-Homoserine <=> CoA + O-Acetyl-L-homoserine (R01776, EC 2.3.1.31). Catalysed by homoserine O-acetyltransferase/O-succinyltransferase: metX, AQ619_10050.
  Imidazole-4-acetaldehyde <=> Imidazole-4-acetate. Imidazole-4-acetaldehyde + NAD+ + H2O <=> Imidazole-4-acetate + NADH + H+ (R04065, EC 1.2.1.3). Catalysed by aldehyde dehydrogenase (NAD+): AQ619_01955.
  N-Methylhistamine <=> Methylimidazole acetaldehyde. N-Methylhistamine + H2O + Oxygen <=> Methylimidazole acetaldehyde + Ammonia + Hydrogen peroxide (R04674, EC 1.4.3.4). Catalysed by monoamine oxidase: AQ619_05420, AQ619_14270.
  Nicotinamide-beta-riboside <=> Nicotinamide D-ribonucleotide. Nicotinamide D-ribonucleotide + H2O <=> Nicotinamide-beta-riboside + Orthophosphate (R02323, EC 3.1.3.5). Catalysed by 5'/3'-nucleotidase: AQ619_11295.
  Nicotinamide D-ribonucleotide <=> NAD+. NAD+ + H2O <=> AMP + Nicotinamide D-ribonucleotide (R00103, EC 3.6.1.22). Catalysed by NAD+ diphosphatase: AQ619_01215.
  Nicotinamide D-ribonucleotide <=> NAD+. ATP + Nicotinamide D-ribonucleotide <=> Diphosphate + NAD+ (R00137, EC 2.7.7.18). Catalysed by nicotinate-nucleotide adenylyltransferase: AQ619_16060.
  Nicotinamide D-ribonucleotide <=> Nicotinate D-ribonucleotide. Nicotinamide D-ribonucleotide + H2O <=> Nicotinate D-ribonucleotide + Ammonia (R02322, EC 3.5.1.42). Catalysed by nicotinamide-nucleotide amidase: AQ619_08860, AQ619_11810.
  Deoxycytidine <=> Deoxyuridine. Deoxycytidine + H2O <=> Deoxyuridine + Ammonia (R02485, EC 3.5.4.5). Catalysed by cytidine deaminase: AQ619_13310.
  Deoxyuridine <=> dUMP. dUMP + H2O <=> Deoxyuridine + Orthophosphate (R02102, EC 3.1.3.5, 3.1.3.89). Catalysed by 5'/3'-nucleotidase: AQ619_11295; 5'-nucleotidase: AQ619_09605.
  (R)-S-Lactoylglutathione <=> Methylglyoxal. (R)-S-Lactoylglutathione <=> Glutathione + Methylglyoxal (R02530, EC 4.4.1.5). Catalysed by lactoylglutathione lyase: AQ619_09460.
  beta-D-Fructose 6-phosphate <=> alpha-D-Glucose 6-phosphate. alpha-D-Glucose 6-phosphate <=> beta-D-Fructose 6-phosphate (R02740, EC 5.3.1.9). Catalysed by glucose-6-phosphate isomerase: AQ619_00945.
  2-Deoxy-D-ribose 5-phosphate <=> Deoxyribose. 2-Deoxy-D-ribose 5-phosphate + ADP <=> Deoxyribose + ATP (R02750, EC 2.7.1.15). Catalysed by ribokinase: AQ619_12865.
  3-Oxoacyl-[acyl-carrier protein] <=> (3R)-3-Hydroxyacyl-[acyl-carrier protein]. (3R)-3-Hydroxyacyl-[acyl-carrier protein] + NADP+ <=> 3-Oxoacyl-[acyl-carrier protein] + NADPH + H+ (R02767, EC 1.1.1.100). Catalysed by 3-oxoacyl-[acyl-carrier protein] reductase: AQ619_04220, AQ619_08180.
  (3R)-3-Hydroxyacyl-[acyl-carrier protein] <=> trans-2,3-Dehydroacyl-[acyl-carrier protein]. (3R)-3-Hydroxyacyl-[acyl-carrier protein] <=> trans-2,3-Dehydroacyl-[acyl-carrier protein] + H2O (R10208, EC 4.2.1.59). Catalysed by 3-hydroxyacyl-[acyl-carrier protein] dehydratase / trans-2-decenoyl-[acyl-carrier protein] isomerase: AQ619_18015; 3-hydroxyacyl-[acyl-carrier-protein] dehydratase: AQ619_08675.
  UDP-N-acetylmuramoyl-L-alanine <=> UDP-N-acetylmuramoyl-L-alanyl-D-glutamate. ATP + UDP-N-acetylmuramoyl-L-alanine + D-Glutamate <=> ADP + Orthophosphate + UDP-N-acetylmuramoyl-L-alanyl-D-glutamate (R02783, EC 6.3.2.9). Catalysed by UDP-N-acetylmuramoylalanine--D-glutamate ligase: murD (AQ619_04760).
  UDP-N-acetylmuramoyl-L-alanyl-gamma-D-glutamyl-L-lysine <=> UDPMurNAc(oyl-L-Ala-D-gamma-Glu-L-Lys-D-Ala-D-Ala). ATP + UDP-N-acetylmuramoyl-L-alanyl-gamma-D-glutamyl-L-lysine + D-Alanyl-D-alanine <=> ADP + Orthophosphate + UDPMurNAc(oyl-L-Ala-D-gamma-Glu-L-Lys-D-Ala-D-Ala) (R04573, EC 6.3.2.10). Catalysed by UDP-N-acetylmuramoyl-tripeptide--D-alanyl-D-alanine ligase: AQ619_04750.
  UDPMurNAc(oyl-L-Ala-D-gamma-Glu-L-Lys-D-Ala-D-Ala) <=> MurAc(oyl-L-Ala-D-gamma-Glu-L-Lys-D-Ala-D-Ala)-diphospho-undecaprenol. UDPMurNAc(oyl-L-Ala-D-gamma-Glu-L-Lys-D-Ala-D-Ala) + di-trans,poly-cis-Undecaprenyl phosphate <=> UMP + MurAc(oyl-L-Ala-D-gamma-Glu-L-Lys-D-Ala-D-Ala)-diphospho-undecaprenol (R05629, EC 2.7.8.13). Catalysed by phospho-N-acetylmuramoyl-pentapeptide-transferase: mraY.
  MurAc(oyl-L-Ala-D-gamma-Glu-L-Lys-D-Ala-D-Ala)-diphospho-undecaprenol <=> Undecaprenyl-diphospho-N-acetylmuramoyl-(N-acetylglucosamine)-L-alanyl-gamma-D-glutamyl-L-lysyl-D-alanyl-D-alanine. MurAc(oyl-L-Ala-D-gamma-Glu-L-Lys-D-Ala-D-Ala)-diphospho-undecaprenol + UDP-N-acetyl-alpha-D-glucosamine <=> Undecaprenyl-diphospho-N-acetylmuramoyl-(N-acetylglucosamine)-L-alanyl-gamma-D-glutamyl-L-lysyl-D-alanyl-D-alanine + UDP (R05662, EC 2.4.1.227). Catalysed by UDP-N-acetylglucosamine--N-acetylmuramyl-(pentapeptide) pyrophosphoryl-undecaprenol N-acetylglucosamine transferase: AQ619_04785.
  XTP <=> Xanthosine 5'-phosphate. XTP + H2O <=> Xanthosine 5'-phosphate + Diphosphate (R02720, EC 3.6.1.66). Catalysed by XTP/dITP diphosphohydrolase: AQ619_16405.
  5-Hydroxyindoleacetaldehyde <=> Serotonin. Serotonin + H2O + Oxygen <=> 5-Hydroxyindoleacetaldehyde + Ammonia + Hydrogen peroxide (R02908, EC 1.4.3.4). Catalysed by monoamine oxidase: AQ619_05420, AQ619_14270.
  Pantetheine <=> Pantetheine 4'-phosphate. ATP + Pantetheine <=> ADP + Pantetheine 4'-phosphate (R02971, EC 2.7.1.33). Catalysed by type III pantothenate kinase: AQ619_08560.
  UDP-N-acetylmuramoyl-L-alanine <=> UDP-N-acetylmuramate. ATP + UDP-N-acetylmuramate + L-Alanine <=> ADP + Orthophosphate + UDP-N-acetylmuramoyl-L-alanine (R03193, EC 6.3.2.8). Catalysed by UDP-N-acetylmuramate--alanine ligase: murC (AQ619_04805).
  4-Trimethylammoniobutanal <=> 4-Trimethylammoniobutanoate. 4-Trimethylammoniobutanal + NAD+ + H2O <=> 4-Trimethylammoniobutanoate + NADH + H+ (R03283, EC 1.2.1.3). Catalysed by aldehyde dehydrogenase (NAD+): AQ619_01955.
  2-Carboxy-2,5-dihydro-5-oxofuran-2-acetate <=> 2-Oxo-2,3-dihydrofuran-5-acetate. 2-Carboxy-2,5-dihydro-5-oxofuran-2-acetate <=> 2-Oxo-2,3-dihydrofuran-5-acetate + CO2 (R03470, EC 4.1.1.44). Catalysed by 4-carboxymuconolactone decarboxylase: AQ619_11155.
  2',3'-Cyclic AMP <=> 3'-AMP. 2',3'-Cyclic AMP + H2O <=> 3'-AMP (R03537, EC 3.1.4.16). Catalysed by 2',3'-cyclic-nucleotide 2'-phosphodiesterase: AQ619_15095.
  3'-AMP <=> Adenosine. 3'-AMP + H2O <=> Adenosine + Orthophosphate (R01562, EC 3.1.3.6). Catalysed by 5'/3'-nucleotidase: AQ619_11295.
  2',3'-Cyclic UMP <=> 3'-UMP. 2',3'-Cyclic UMP + H2O <=> 3'-UMP (R03538, EC 3.1.4.16). Catalysed by 2',3'-cyclic-nucleotide 2'-phosphodiesterase: AQ619_15095.
  3'-UMP <=> Uridine. 3'-UMP + H2O <=> Uridine + Orthophosphate (R01877, EC 3.1.3.6). Catalysed by 5'/3'-nucleotidase: AQ619_11295.
  Cyanate <=> Carbamate. Cyanate + H+ + HCO3- <=> CO2 + Carbamate (R03546, EC 4.2.1.104). Catalysed by cyanate lyase: AQ619_07090.
  Carbamate <=> Carbamoyl phosphate. ATP + Carbamate <=> ADP + Carbamoyl phosphate (R01395, EC 6.3.5.5). Catalysed by carbamoyl-phosphate synthase large subunit: AQ619_13935; carbamoyl-phosphate synthase small subunit: AQ619_13795.
  L-Selenocysteine <=> L-Alanine + Hydrogen selenide. L-Selenocysteine + Reduced acceptor <=> Hydrogen selenide + L-Alanine + Acceptor (R03599, EC 4.4.1.16). Catalysed by cysteine desulfurase / selenocysteine lyase: AQ619_09060.
  Hydrogen selenide <=> Selenophosphoric acid. ATP + Hydrogen selenide + H2O <=> AMP + Selenophosphoric acid + Orthophosphate (R03595, EC 2.7.9.3). Catalysed by selenide, water dikinase: AQ619_14850.
  Aminoacetone <=> Methylglyoxal. Aminoacetone + H2O + Oxygen <=> Methylglyoxal + Ammonia + Hydrogen peroxide (R02529, EC 1.4.3.4). Catalysed by monoamine oxidase: AQ619_05420, AQ619_14270.
  Phylloquinone <=> Phylloquinol. Phylloquinone + NADH + H+ <=> Phylloquinol + NAD+ (R03816, EC 1.6.5.2). Catalysed by NAD(P)H dehydrogenase (quinone): AQ619_02475; NAD(P)H dehydrogenase (quinone): AQ619_09255.
  Glutaminyl-tRNA <=> L-Glutamyl-tRNA(Gln). Glutaminyl-tRNA + L-Glutamate + Orthophosphate + ADP <=> L-Glutamyl-tRNA(Gln) + L-Glutamine + ATP + H2O (R03905, EC 6.3.5.7). Catalysed by aspartyl-tRNA(Asn)/glutamyl-tRNA(Gln) amidotransferase subunit A: gatA (AQ619_06465); aspartyl-tRNA(Asn)/glutamyl-tRNA(Gln) amidotransferase subunit B: gatB (AQ619_06470); aspartyl-tRNA(Asn)/glutamyl-tRNA(Gln) amidotransferase subunit C: AQ619_06460.
  2',3'-Cyclic CMP <=> 3'-CMP. 2',3'-Cyclic CMP + H2O <=> 3'-CMP (R03929, EC 3.1.4.16). Catalysed by 2',3'-cyclic-nucleotide 2'-phosphodiesterase: AQ619_15095.
  3'-CMP <=> Cytidine. 3'-CMP + H2O <=> Cytidine + Orthophosphate (R02370, EC 3.1.3.6). Catalysed by 5'/3'-nucleotidase: AQ619_11295.
  3-Hydroxyisovaleryl-CoA <=> 3-Methylcrotonyl-CoA. 3-Hydroxyisovaleryl-CoA <=> 3-Methylcrotonyl-CoA + H2O (R04137, EC 4.2.1.17). Catalysed by 3-hydroxyacyl-CoA dehydrogenase / enoyl-CoA hydratase / 3-hydroxybutyryl-CoA epimerase: AQ619_16785.
  Globoside <=> alpha-D-Galactosyl-(1->4)-beta-D-galactosyl-(1->4)-beta-D-glucosyl-(1<->1)-ceramide. alpha-D-Galactosyl-(1->4)-beta-D-galactosyl-(1->4)-beta-D-glucosyl-(1<->1)-ceramide + N-Acetyl-D-galactosamine <=> Globoside + H2O (R04184, EC 3.2.1.52). Catalysed by hexosaminidase: AQ619_02200.
  (2S,3S)-3-Hydroxy-2-methylbutanoyl-CoA <=> 2-Methylacetoacetyl-CoA. (2S,3S)-3-Hydroxy-2-methylbutanoyl-CoA + NAD+ <=> 2-Methylacetoacetyl-CoA + NADH + H+ (R04203, EC 1.1.1.35). Catalysed by 3-hydroxyacyl-CoA dehydrogenase / enoyl-CoA hydratase / 3-hydroxybutyryl-CoA epimerase: AQ619_16785.
  (2S,3S)-3-Hydroxy-2-methylbutanoyl-CoA <=> 2-Methylbut-2-enoyl-CoA. (2S,3S)-3-Hydroxy-2-methylbutanoyl-CoA <=> 2-Methylbut-2-enoyl-CoA + H2O (R04204, EC 4.2.1.17). Catalysed by 3-hydroxyacyl-CoA dehydrogenase / enoyl-CoA hydratase / 3-hydroxybutyryl-CoA epimerase: AQ619_16785.
  2-Methylbut-2-enoyl-CoA <=> (S)-2-Methylbutanoyl-CoA. (S)-2-Methylbutanoyl-CoA + Acceptor <=> 2-Methylbut-2-enoyl-CoA + Reduced acceptor (R03172, EC 1.3.8.7). Catalysed by acyl-CoA dehydrogenase: AQ619_01575, AQ619_02640, AQ619_04935, AQ619_05765, AQ619_16165.
  N-Acetyl-D-galactosaminyl-(N-acetylneuraminyl)-D-galactosyl-D-glucosylceramide <=> GM3. N-Acetyl-D-galactosaminyl-(N-acetylneuraminyl)-D-galactosyl-D-glucosylceramide + H2O <=> GM3 + N-Acetyl-D-galactosamine (R04586, EC 3.2.1.52). Catalysed by hexosaminidase: AQ619_02200.
  3-(3-Hydroxyphenyl)propanoic acid <=> 3-(2,3-Dihydroxyphenyl)propanoate. 3-(3-Hydroxyphenyl)propanoic acid + Oxygen + NADH + H+ <=> 3-(2,3-Dihydroxyphenyl)propanoate + H2O + NAD+ (R06786, EC 1.14.13.127). Catalysed by 3-(3-hydroxy-phenyl)propionate hydroxylase: AQ619_16845.
  Phenylpropanoate <=> cis-3-(Carboxy-ethyl)-3,5-cyclo-hexadiene-1,2-diol. Phenylpropanoate + Oxygen + NADH + H+ <=> cis-3-(Carboxy-ethyl)-3,5-cyclo-hexadiene-1,2-diol + NAD+ (R06782, EC 1.14.12.19). Catalysed by 3-phenylpropionate/trans-cinnamate dioxygenase ferredoxin reductase component: AQ619_00625.
  5-Hydroxyindoleacetaldehyde <=> 5-Hydroxyindoleacetate. 5-Hydroxyindoleacetaldehyde + NAD+ + H2O <=> 5-Hydroxyindoleacetate + H+ + NADH (R04903, EC 1.2.1.3). Catalysed by aldehyde dehydrogenase (NAD+): AQ619_01955.
  5-Hydroxykynurenamine <=> 4,6-Dihydroxyquinoline. 5-Hydroxykynurenamine + H2O + Oxygen <=> 4,6-Dihydroxyquinoline + Ammonia + Hydrogen peroxide + H2O (R04908, EC 1.4.3.4). Catalysed by monoamine oxidase: AQ619_05420, AQ619_14270.
  L-Selenocystathionine <=> Selenohomocysteine. L-Selenocystathionine + H2O <=> Selenohomocysteine + Ammonia + Pyruvate (R04941, EC 4.4.1.13). Catalysed by cysteine-S-conjugate beta-lyase: AQ619_09735.
  Selenohomocysteine <=> L-Selenomethionine. Selenohomocysteine + 5-Methyltetrahydropteroyltri-L-glutamate <=> L-Selenomethionine + Tetrahydropteroyltri-L-glutamate (R09365, EC 2.1.1.13). Catalysed by 5-methyltetrahydrofolate--homocysteine methyltransferase: AQ619_12000, AQ619_12020.
  L-Selenomethionine <=> Methaneselenol. L-Selenomethionine + H2O <=> Methaneselenol + Ammonia + 2-Oxobutanoate (R04770, EC 4.4.1.11). Catalysed by methionine-gamma-lyase: AQ619_14620.
  L-Selenomethionine <=> Selenomethionyl-tRNA(Met). ATP + L-Selenomethionine + tRNA(Met) <=> AMP + Diphosphate + Selenomethionyl-tRNA(Met) (R04773, EC 6.1.1.10). Catalysed by methionyl-tRNA synthetase: AQ619_07455.
  GA2 <=> Lactosylceramide. GA2 + H2O <=> Lactosylceramide + N-Acetyl-D-galactosamine (R03492, EC 3.2.1.52). Catalysed by hexosaminidase: AQ619_02200.
  2',3'-Cyclic GMP <=> Guanosine 3'-phosphate. 2',3'-Cyclic GMP + H2O <=> Guanosine 3'-phosphate (R05135, EC 3.1.4.16). Catalysed by 2',3'-cyclic-nucleotide 2'-phosphodiesterase: AQ619_15095.
  Guanosine 3'-phosphate <=> Guanosine. Guanosine 3'-phosphate + H2O <=> Guanosine + Orthophosphate (R02148, EC 3.1.3.6). Catalysed by 5'/3'-nucleotidase: AQ619_11295.
  trans-3-Chloroacrylic acid <=> trans-3-Chloroallyl aldehyde. trans-3-Chloroallyl aldehyde + H2O <=> trans-3-Chloroacrylic acid + 2 H+ (R05237, EC 1.2.1.3). Catalysed by aldehyde dehydrogenase (NAD+): AQ619_01955.
  trans-3-Chloroallyl aldehyde <=> trans-3-Chloro-2-propene-1-ol. trans-3-Chloro-2-propene-1-ol + NAD+ <=> trans-3-Chloroallyl aldehyde + NADH + H+ (R05233, EC 1.1.1.1). Catalysed by S-(hydroxymethyl)glutathione dehydrogenase / alcohol dehydrogenase: AQ619_05240, AQ619_13630.
  trans-3-Chloro-2-propene-1-ol <=> trans-1,3-Dichloropropene. trans-1,3-Dichloropropene + H2O <=> trans-3-Chloro-2-propene-1-ol + Hydrochloric acid (R05367, EC 3.8.1.5). Catalysed by haloalkane dehalogenase: AQ619_05960.
  cis-3-Chloroacrylic acid <=> cis-3-Chloroallyl aldehyde. cis-3-Chloroallyl aldehyde + H2O <=> cis-3-Chloroacrylic acid + 2 H+ (R05238, EC 1.2.1.3). Catalysed by aldehyde dehydrogenase (NAD+): AQ619_01955.
  cis-3-Chloroallyl aldehyde <=> cis-3-Chloro-2-propene-1-ol. cis-3-Chloro-2-propene-1-ol + NAD+ <=> cis-3-Chloroallyl aldehyde + NADH + H+ (R05234, EC 1.1.1.1). Catalysed by S-(hydroxymethyl)glutathione dehydrogenase / alcohol dehydrogenase: AQ619_05240, AQ619_13630.
  cis-3-Chloro-2-propene-1-ol <=> cis-1,3-Dichloropropene. cis-1,3-Dichloropropene + H2O <=> cis-3-Chloro-2-propene-1-ol + Hydrochloric acid (R05368, EC 3.8.1.5). Catalysed by haloalkane dehalogenase: AQ619_05960.
  Chloroacetic acid <=> Chloroacetaldehyde. Chloroacetaldehyde + NAD+ + H2O <=> Chloroacetic acid + NADH + H+ (R05286, EC 1.2.1.3). Catalysed by aldehyde dehydrogenase (NAD+): AQ619_01955.
  2-Chloroethanol <=> 1,2-Dichloroethane. 1,2-Dichloroethane + H2O <=> 2-Chloroethanol + Hydrochloric acid (R05284, EC 3.8.1.5). Catalysed by haloalkane dehalogenase: AQ619_05960.
  Chloroacetic acid <=> Glycolate. Chloroacetic acid + H2O <=> Glycolate + Hydrochloric acid (R05287, EC 3.8.1.2). Catalysed by 2-haloacid dehalogenase: AQ619_02015.
  Adipyl-CoA <=> 5-Carboxy-2-pentenoyl-CoA. Adipyl-CoA + FAD <=> 5-Carboxy-2-pentenoyl-CoA + FADH2 (R06943, EC 1.3.99.-). Catalysed by acyl-CoA dehydrogenase: AQ619_02095.
  cis-2-Chloro-4-carboxymethylenebut-2-en-1,4-olide <=> 2-Chloromaleylacetate. cis-2-Chloro-4-carboxymethylenebut-2-en-1,4-olide + H2O <=> 2-Chloromaleylacetate (R05511, EC 3.1.1.45). Catalysed by carboxymethylenebutenolidase: AQ619_01770, AQ619_01775, AQ619_05855, AQ619_17810.
  1-Carboxybiuret <=> Urea-1,3-dicarboxylate. 1-Carboxybiuret + H2O <=> Urea-1,3-dicarboxylate + Ammonia (R12333, EC 3.5.1.131). Catalysed by 1-carboxybiuret hydrolase: AQ619_04460.
  L-Allothreonine <=> Glycine. L-Allothreonine <=> Glycine + Acetaldehyde (R06171, EC 4.1.2.48). Catalysed by threonine aldolase: AQ619_03240.
  4-Fluoromuconolactone <=> 2-Maleylacetate. 4-Fluoromuconolactone + H2O <=> 2-Maleylacetate + Hydrofluoric acid (R08121, EC 3.1.1.45). Catalysed by carboxymethylenebutenolidase: AQ619_01770, AQ619_01775, AQ619_05855, AQ619_17810.
  Linamarin <=> Acetone cyanohydrin. Linamarin + H2O <=> Acetone cyanohydrin + beta-D-Glucose (R10040, EC 3.2.1.21). Catalysed by beta-glucosidase: AQ619_03760, AQ619_04910, AQ619_11570, AQ619_12835; beta-glucosidase: AQ619_11990.
  (S)-2-Aminobutanoate <=> 2-Oxobutanoate. (S)-2-Aminobutanoate + 2-Oxoglutarate <=> 2-Oxobutanoate + L-Glutamate (R10991, EC 2.6.1.42). Catalysed by branched-chain amino acid aminotransferase: AQ619_05060.
  (S)-2-Aminobutanoate <=> gamma-L-Glutamyl-L-2-aminobutyrate. ATP + L-Glutamate + (S)-2-Aminobutanoate <=> ADP + Orthophosphate + gamma-L-Glutamyl-L-2-aminobutyrate (R10993, EC 6.3.2.2). Catalysed by glutamate---cysteine ligase: AQ619_07065, AQ619_15965.
  gamma-L-Glutamyl-L-2-aminobutyrate <=> Ophthalmate. ATP + gamma-L-Glutamyl-L-2-aminobutyrate + Glycine <=> ADP + Orthophosphate + Ophthalmate (R10994, EC 6.3.2.3). Catalysed by glutathione synthase: AQ619_16440.
  H. pylori KDO2-lipid IVA <=> Stearoyl-KDO2-lipid IVA. Octadecanoyl-[acyl-carrier protein] + H. pylori KDO2-lipid IVA <=> Stearoyl-KDO2-lipid IVA + Acyl-carrier protein (R12193, EC 2.3.1.-). Catalysed by Kdo2-lipid IVA lauroyltransferase/acyltransferase: AQ619_10980.
  Acyl-[acyl-carrier protein] <=> Acyl phosphate. Acyl-[acyl-carrier protein] + Orthophosphate <=> Acyl phosphate + Acyl-carrier protein (R12240, EC 2.3.1.274). Catalysed by phosphate acyltransferase: AQ619_09915.
  Daidzin <=> Daidzein. Daidzin + H2O <=> Daidzein + beta-D-Glucose (R13051, EC 3.2.1.21). Catalysed by beta-glucosidase: AQ619_03760, AQ619_04910, AQ619_11570, AQ619_12835; beta-glucosidase: AQ619_11990.
  D-Cysteate <=> Pyruvate. D-Cysteate + H2O <=> Pyruvate + HSO3- + Ammonia (R13759). Catalysed by L-cysteate sulfo-lyase: AQ619_11480.
  Acyl-[acyl-carrier protein] + Malonyl-[acyl-carrier protein] <=> 3-Oxoacyl-[acyl-carrier protein] + CO2 + Acyl-carrier protein (R02768, EC 2.3.1.179, 2.3.1.41). Catalysed by 3-oxoacyl-[acyl-carrier-protein] synthase I: AQ619_18020; 3-oxoacyl-[acyl-carrier-protein] synthase II: AQ619_07060, AQ619_08190.
  1,3,4,6-Tetrachloro-1,4-cyclohexadiene + H2O <=> 2,4,5-Trichloro-2,5-cyclohexadiene-1-ol + Hydrochloric acid (R05369, EC 3.8.1.5). Catalysed by haloalkane dehalogenase: AQ619_05960.
  2,4,5-Trichloro-2,5-cyclohexadiene-1-ol + H2O <=> 2,5-Dichloro-2,5-cyclohexadiene-1,4-diol + Hydrochloric acid (R05370, EC 3.8.1.5). Catalysed by haloalkane dehalogenase: AQ619_05960.

## Other genes on the map
  AQ619_04955: peptidase S41 [K00404; EC 7.1.1.9]
  AQ619_04960: peptidase S41 [K00405]
  AQ619_04970: cytochrome C oxidase Cbb3 [K00406]
  AQ619_04965: cytochrome C oxidase [K00407]
  AQ619_01755: ubiquinol cytochrome C oxidoreductase [K00410]
  AQ619_01750: ubiquinol-cytochrome c reductase iron-sulfur subunit [K00411; EC 7.1.1.8]
  AQ619_01760: cytochrome C [K00413]
  AQ619_03070: cytochrome bd biosynthesis protein [K00424; EC 7.1.1.7]
  AQ619_01525: ATP synthase F0F1 subunit A [K02108]
  AQ619_01510: ATP F0F1 synthase subunit B [K02109]
  AQ619_01515: ATP synthase F0 subunit B' [K02109]
  AQ619_01520: ATP synthase subunit C [K02110]
  AQ619_16140: ATP synthase subunit alpha [K02111; EC 7.1.2.2, 7.2.2.1]
  AQ619_16130: ATP synthase subunit beta [K02112; EC 7.1.2.2, 7.2.2.1]
  AQ619_16145: ATP synthase F0F1 subunit delta [K02113]
  atpC (AQ619_16120): ATP synthase F0F1 subunit epsilon [K02114]
  AQ619_16135: ATP synthase F0F1 subunit gamma [K02115]
  AQ619_01275: cytochrome C oxidase assembly protein [K02258]
  AQ619_01265: cytochrome C oxidase subunit I [K02274; EC 7.1.1.9]
  AQ619_01260: cytochrome C oxidase subunit II [K02275; EC 7.1.1.9]
  AQ619_01280: cytochrome B562 [K02276; EC 7.1.1.9]
  AQ619_15415: heptosyltransferase [K02843; EC 2.4.99.24]
  AQ619_04740: penicillin-binding protein [K03587; EC 3.4.16.4]
  AQ619_15670: monofunctional biosynthetic peptidoglycan transglycosylase [K03814; EC 2.4.99.28]
  AQ619_00785: penicillin-binding protein [K05366; EC 2.4.99.28, 3.4.16.4]
  AQ619_03905: penicillin-binding protein [K05366; EC 2.4.99.28, 3.4.16.4]
  AQ619_09135: penicillin-binding protein [K05366; EC 2.4.99.28, 3.4.16.4]
  AQ619_00355: penicillin-binding protein 1C [K05367; EC 2.4.99.28]
  AQ619_11085: penicillin-binding protein [K05515; EC 3.4.16.4]
  AQ619_06710: cytochrome C [K08738]
  AQ619_14085: cytochrome C [K08738]
  AQ619_14235: hypothetical protein [K08738]
  AQ619_06920: alpha-xylosidase [K15922; EC 3.2.1.199]
  AQ619_06905: alkanesulfonate monooxygenase [K26058; EC 1.14.14.181]

## Modules complete in this genome
  Valine/isoleucine biosynthesis, pyruvate => valine / 2-oxobutanoate => isoleucine (M00019)
  Serine biosynthesis, glycerate-3P => serine (M00020)
  Cysteine biosynthesis, serine => cysteine (M00021)
  Shikimate pathway, phosphoenolpyruvate + erythrose-4P => chorismate (M00022)
  Tryptophan biosynthesis, chorismate => tryptophan (M00023)
  Tetrahydrofolate biosynthesis, GTP => THF (M00126)
  Ornithine biosynthesis, glutamate => ornithine (M00028)
  De novo purine biosynthesis, PRPP + glutamine => IMP (M00048)
  Adenine ribonucleotide biosynthesis, IMP => ADP,ATP (M00049)
  Guanine ribonucleotide biosynthesis, IMP => GDP,GTP (M00050)
  Pyrimidine ribonucleotide biosynthesis, UMP => UDP/UTP,CDP/CTP (M00052)
  Cytochrome c oxidase, cbb3-type (M00156)
  Deoxyribonucleotide biosynthesis, ADP/GDP/CDP/UDP => dATP/dGTP/dCTP/dUTP (M00053)
  beta-Oxidation, acyl-CoA synthesis (M00086)
  Glucuronate degradation, glucuronate => pyruvate + glyceraldehyde-3P (M00061)
  Cytochrome bd ubiquinol oxidase (M00153)
  Histidine degradation, histidine => N-formiminoglutamate => glutamate (M00045)
  NADH:quinone oxidoreductase, prokaryotes (M00144)
  Succinate dehydrogenase, prokaryotes (M00149)
  Citrate cycle, first carbon oxidation, oxaloacetate => 2-oxoglutarate (M00010)
  Citrate cycle, second carbon oxidation, 2-oxoglutarate => oxaloacetate (M00011)
  Glyoxylate cycle (M00012)
  Glycolysis, core module involving three-carbon compounds (M00002)
  Gluconeogenesis, oxaloacetate => fructose-6P (M00003)
  PRPP biosynthesis, ribose-5P => PRPP (M00005)
  NAD biosynthesis, aspartate => quinolinate => NAD (M00115)
  Glutathione biosynthesis, glutamate => glutathione (M00118)
  Pantothenate biosynthesis, valine/L-aspartate => pantothenate (M00119)
  Pentose phosphate pathway, non-oxidative phase, fructose-6P => ribose-5P (M00007)
  Entner-Doudoroff pathway, glucose-6P => glyceraldehyde-3P + pyruvate (M00008)
  Citrate cycle (TCA cycle, Krebs cycle) (M00009)
  Proline biosynthesis, glutamate => proline (M00015)
  Lysine biosynthesis, succinyl-DAP pathway, aspartate => lysine (M00016)
  Threonine biosynthesis, aspartate => homoserine => threonine (M00018)
  Coenzyme A biosynthesis, pantothenate => CoA (M00120)
  Biotin biosynthesis, pimeloyl-ACP/CoA => biotin (M00123)
  Lycopene biosynthesis, geranylgeranyl-PP => lycopene (M00097)
  Propanoyl-CoA metabolism, propanoyl-CoA => succinyl-CoA (M00741)
  Assimilatory sulfate reduction, sulfate => H2S (M00176)
  Cytochrome bc1 complex respiratory unit (M00151)
  Cytochrome c oxidase, prokaryotes (M00155)
  UDP-Glc biosynthesis, Glc => UDP-Glc (M00549)
  Glycine cleavage system (M00621)
  Isoleucine biosynthesis, threonine => 2-oxobutanoate => isoleucine (M00570)
  F-type ATPase, prokaryotes and chloroplasts (M00157)
  Fatty acid biosynthesis, initiation (M00082)
  Fatty acid biosynthesis, elongation (M00083)
  CAM (Crassulacean acid metabolism), dark (M00168)
  Pyruvate oxidation, pyruvate => acetyl-CoA (M00307)
  beta-Oxidation (M00087)
  CAM (Crassulacean acid metabolism), light (M00169)
  Arginine biosynthesis, ornithine => arginine (M00844)
  dTDP-L-Rha biosynthesis, Glc-1P => dTDP-L-Rha (M00793)
  Lipoic acid biosynthesis, plants and bacteria, octanoyl-ACP => dihydrolipoyl-E2/H (M00881)
  Molybdenum cofactor biosynthesis, GTP => molybdenum cofactor (M00880)
  Pyrimidine deoxyribonucleotide biosynthesis, UDP => dTTP (M00938)
  Proline degradation, proline => glutamate (M00970)
  Guanine ribonucleotide degradation, GMP => Urate (M00959)
  UDP-GlcNAc biosynthesis, prokaryotes, Fru-6P => UDP-GlcNAc (M00909)
  Adenine ribonucleotide degradation, AMP => Urate (M00958)
  UDP-MurNAc biosynthesis, Fru-6P => UDP-MurNAc (M00995)
  PreQ1 biosynthesis, GTP => 7-Aminomethyl-7-deazaguanine (M00988)
  UDP-GlcA/GalA biosynthesis, UDP-Glc => UDP-GlcA => UDP-GalA (M00999)
  Zeaxanthin biosynthesis, lycopene => beta-carotene => zeaxanthin (M01045)
  GDP-Man biosynthesis, Fru-6P => GDP-Man (M01000)

## Related pathways
  Glycolysis / Gluconeogenesis; Citrate cycle (TCA cycle); Pentose phosphate pathway; Pentose and glucuronate interconversions; Fructose and mannose metabolism; Galactose metabolism; Ascorbate and aldarate metabolism; Fatty acid biosynthesis; Fatty acid degradation; Ubiquinone and other terpenoid-quinone biosynthesis; Oxidative phosphorylation; Arginine biosynthesis; Purine metabolism; Pyrimidine metabolism; Alanine, aspartate and glutamate metabolism; Glycine, serine and threonine metabolism; Monobactam biosynthesis; Cysteine and methionine metabolism; Valine, leucine and isoleucine degradation; Valine, leucine and isoleucine biosynthesis; Lysine biosynthesis; Lysine degradation; Arginine and proline metabolism; Carbapenem biosynthesis; Histidine metabolism; Tyrosine metabolism; Phenylalanine metabolism; Chlorocyclohexane and chlorobenzene degradation; Benzoate degradation; Fluorobenzoate degradation; Tryptophan metabolism; Phenylalanine, tyrosine and tryptophan biosynthesis; Novobiocin biosynthesis; beta-Alanine metabolism; Taurine and hypotaurine metabolism; Phosphonate and phosphinate metabolism; Selenocompound metabolism; Cyanoamino acid metabolism; D-Amino acid metabolism; Glutathione metabolism; Starch and sucrose metabolism; Other glycan degradation; Amino sugar and nucleotide sugar metabolism; Streptomycin biosynthesis; Polyketide sugar unit biosynthesis; Acarbose and validamycin biosynthesis; Lipopolysaccharide biosynthesis; O-Antigen nucleotide sugar biosynthesis; Exopolysaccharide biosynthesis; Peptidoglycan biosynthesis; Teichoic acid biosynthesis; Glycerolipid metabolism; Inositol phosphate metabolism; Glycerophospholipid metabolism; Sphingolipid metabolism; Pyruvate metabolism; Toluene degradation; Chloroalkane and chloroalkene degradation; Naphthalene degradation; Aminobenzoate degradation; Glyoxylate and dicarboxylate metabolism; Propanoate metabolism; Styrene degradation; Butanoate metabolism; C5-Branched dibasic acid metabolism; One carbon pool by folate; Methane metabolism; Carbon fixation by Calvin cycle; Other carbon fixation pathways; Thiamine metabolism; Riboflavin metabolism; Vitamin B6 metabolism; Nicotinate and nicotinamide metabolism; Pantothenate and CoA biosynthesis; Biotin metabolism; Lipoic acid metabolism; Folate biosynthesis; Porphyrin metabolism; Terpenoid backbone biosynthesis; Limonene degradation; Carotenoid biosynthesis; Pinene, camphor and geraniol degradation; Nitrogen metabolism; Sulfur metabolism; Caprolactam degradation; Degradation of flavonoids; Biosynthesis of various plant secondary metabolites; Biosynthesis of unsaturated fatty acids
